Cardiolipin Biosynthesis CL(i-12:0/15:0/19:0/i-19:0) (SMP0232404)

Organism: Homo sapiens
Category: Metabolite Pathway / Metabolic

Summary:
Cardiolipin (CL) is an important component of the inner mitochondrial membrane where it constitutes about 20% of the total lipid composition. It is essential for the optimal function of numerous enzymes that are involved in mitochondrial energy metabolism (Wikipedia). Cardiolipin biosynthesis occurs mainly in the mitochondria, but there also exists an alternative synthesis route for CDP-diacylglycerol that takes place in the endoplasmic reticulum. This second route may supplement this pathway. All membrane-localized enzymes are coloured dark green in the image. First, dihydroxyacetone phosphate (or glycerone phosphate) from glycolysis is used by the cytosolic enzyme glycerol-3-phosphate dehydrogenase [NAD(+)] to synthesize sn-glycerol 3-phosphate. Second, the mitochondrial outer membrane enzyme glycerol-3-phosphate acyltransferase esterifies an acyl-group to the sn-1 position of sn-glycerol 3-phosphate to form 1-acyl-sn-glycerol 3-phosphate (lysophosphatidic acid or LPA). Third, the enzyme 1-acyl-sn-glycerol-3-phosphate acyltransferase converts LPA into phosphatidic acid (PA or 1,2-diacyl-sn-glycerol 3-phosphate) by esterifying an acyl-group to the sn-2 position of the glycerol backbone. PA is then transferred to the inner mitochondrial membrane to continue cardiolipin synthesis. Fourth, magnesium-dependent phosphatidate cytidylyltransferase catalyzes the conversion of PA into CDP-diacylglycerol. Fifth, CDP-diacylglycerol--glycerol-3-phosphate 3-phosphatidyltransferase synthesizes phosphatidylglycerophosphate (PGP). Sixth, phosphatidylglycerophosphatase and protein-tyrosine phosphatase dephosphorylates PGP to form phosphatidylglycerol (PG). Last, cardiolipin synthase catalyzes the synthesis of cardiolipin by transferring a phosphatidyl group from a second CDP-diacylglycerol to PG. It requires a divalent metal cation cofactor.

Reactions among these elements:
1. Dihydroxyacetone phosphate + NADH => Glycerol 3-phosphate + NAD; catalysed by Glycerol-3-phosphate dehydrogenase [NAD(+)], cytoplasmic (GPD1)
2. Isododecanoyl-CoA + Glycerol 3-phosphate => Coenzyme A + LysoPA(i-12:0/0:0); catalysed by Glycerol-3-phosphate acyltransferase (GPAM)

Proteins:
Glycerol-3-phosphate dehydrogenase [NAD(+)], cytoplasmic (GPD1, P21695); 1-Acyl-sn-glycerol-3-phosphate acyltransferase epsilon (AGPAT5, Q9NUQ2); Phosphatidate cytidylyltransferase 2 (CDS2, O95674); CDP-diacylglycerol--glycerol-3-phosphate 3-phosphatidyltransferase, mitochondrial (PGS1, Q32NB8); Phosphatidylglycerophosphatase and protein-tyrosine phosphatase 1 (PTPMT1, Q8WUK0); Cardiolipin synthase (CRLS1, Q9UJA2); Glycerol-3-phosphate acyltransferase

Genes in the diagram:
GPAM

Metabolites:
Coenzyme A; Cytidine monophosphate; Cytidine triphosphate; Dihydroxyacetone phosphate; Glycerol 3-phosphate; Hydrogen Ion; Isododecanoyl-CoA; LysoPA(i-12:0/0:0); NAD; NADH; Pentadecanoyl-CoA; PG(16:0/16:0); Phosphate; Pyrophosphate; Water

References:
PMID 16678169, PMID 21173190, PMID 22409430, PMID 16460752, PMID 24549054, PMID 7772607, PMID 14702039, PMID 17974005